# Thiamine metabolism - Delftia sp. HK171
KEGG pathway dhk00730
Organism: Delftia sp. HK171 (Prokaryotes > Bacteria > Betaproteobacteria > Delftia)
Derived from the reference map by orthology, which does not show that the pathway is active here.
Class: Metabolism > Metabolism of cofactors and vitamins

## Thiamine biosynthesis, prokaryotes, AIR (+ DXP/glycine) => TMP/TPP (module M00895, partly present)
(1) Sulfur-carrier protein => Adenylyl-[sulfur-carrier protein]. Reaction R07459. No gene is listed for this step.
(2) Adenylyl-[sulfur-carrier protein] => Thiocarboxy-[sulfur-carrier protein]. Reaction R07461. No gene is listed for this step.
(3) New starting compound: Glycine => Iminoglycine. Glycine + Oxygen <=> Iminoglycine + Hydrogen peroxide (R07463, EC 1.4.3.19). Catalysed by glycine oxidase: BO996_15100.
(4) 1-Deoxy-D-xylulose 5-phosphate + Iminoglycine + Thiocarboxy-[sulfur-carrier protein] => 2-[(2R,5Z)-2-Carboxy-4-methylthiazol-5(2H)-ylidene]ethyl phosphate. 1-Deoxy-D-xylulose 5-phosphate + Iminoglycine + Thiocarboxy-[sulfur-carrier protein] <=> 2-[(2R,5Z)-2-Carboxy-4-methylthiazol-5(2H)-ylidene]ethyl phosphate + Sulfur-carrier protein + 2 H2O (R10247, EC 2.8.1.10). Catalysed by thiazole synthase: BO996_15090.
(5) 2-[(2R,5Z)-2-Carboxy-4-methylthiazol-5(2H)-ylidene]ethyl phosphate => 2-(2-Carboxy-4-methylthiazol-5-yl)ethyl phosphate. Reaction R09977. No gene is listed for this step.
(6) New starting compound: Aminoimidazole ribotide => 4-Amino-2-methyl-5-(phosphooxymethyl)pyrimidine. Aminoimidazole ribotide + S-Adenosyl-L-methionine <=> 4-Amino-2-methyl-5-(phosphooxymethyl)pyrimidine + 5'-Deoxyadenosine + L-Methionine + Formate + CO (R03472, EC 4.1.99.17). Catalysed by phosphomethylpyrimidine synthase: BO996_10760.
(7) 4-Amino-2-methyl-5-(phosphooxymethyl)pyrimidine => 4-Amino-5-hydroxymethyl-2-methylpyrimidine diphosphate. ATP + 4-Amino-2-methyl-5-(phosphooxymethyl)pyrimidine <=> ADP + 4-Amino-5-hydroxymethyl-2-methylpyrimidine diphosphate (R04509, EC 2.7.4.7). Catalysed by hydroxymethylpyrimidine/phosphomethylpyrimidine kinase: BO996_07875, BO996_15105.
(8) 4-Amino-5-hydroxymethyl-2-methylpyrimidine diphosphate + 2-(2-Carboxy-4-methylthiazol-5-yl)ethyl phosphate => Thiamin monophosphate. 4-Amino-5-hydroxymethyl-2-methylpyrimidine diphosphate + 2-(2-Carboxy-4-methylthiazol-5-yl)ethyl phosphate <=> Thiamin monophosphate + Diphosphate + CO2 (R10712, EC 2.5.1.3). Catalysed by thiamine-phosphate pyrophosphorylase: BO996_15085.
(9) Thiamin monophosphate => Thiamin diphosphate. ATP + Thiamin monophosphate <=> ADP + Thiamin diphosphate (R00617, EC 2.7.4.16). Catalysed by thiamine-monophosphate kinase: BO996_03595.

## Thiamine salvage pathway, HMP/HET => TMP (module M00899, partly present)
(1) 5-(2-Hydroxyethyl)-4-methylthiazole => 4-Methyl-5-(2-phosphooxyethyl)thiazole. Reaction R04448. No gene is listed for this step.
(2) New starting compound: 4-Amino-5-hydroxymethyl-2-methylpyrimidine => 4-Amino-2-methyl-5-(phosphooxymethyl)pyrimidine. ATP + 4-Amino-5-hydroxymethyl-2-methylpyrimidine <=> ADP + 4-Amino-2-methyl-5-(phosphooxymethyl)pyrimidine (R03471, EC 2.7.1.49). Catalysed by hydroxymethylpyrimidine/phosphomethylpyrimidine kinase: BO996_07875, BO996_15105.
(3) 4-Amino-2-methyl-5-(phosphooxymethyl)pyrimidine => 4-Amino-5-hydroxymethyl-2-methylpyrimidine diphosphate. Reaction R04509 (BO996_07875, BO996_15105), as in step 7 of module M00895.
(4) 4-Amino-5-hydroxymethyl-2-methylpyrimidine diphosphate + 4-Methyl-5-(2-phosphooxyethyl)thiazole => Thiamin monophosphate. 4-Amino-5-hydroxymethyl-2-methylpyrimidine diphosphate + 4-Methyl-5-(2-phosphooxyethyl)thiazole <=> Diphosphate + Thiamin monophosphate (R03223, EC 2.5.1.3). Catalysed by thiamine-phosphate pyrophosphorylase: BO996_15085.

## Further reactions
  Thiamin monophosphate => Thiamine. Thiamin monophosphate + H2O <=> Thiamine + Orthophosphate (R02135, EC 3.1.3.1). Catalysed by alkaline phosphatase: BO996_25925, BO996_25930.
  Thiamin diphosphate => Thiamin triphosphate. Thiamin diphosphate + ADP <=> Thiamin triphosphate + AMP (R11319, EC 2.7.4.3). Catalysed by adenylate kinase: BO996_16105.
  D-Glyceraldehyde 3-phosphate + Pyruvate => 1-Deoxy-D-xylulose 5-phosphate. Pyruvate + D-Glyceraldehyde 3-phosphate <=> 1-Deoxy-D-xylulose 5-phosphate + CO2 (R05636, EC 2.2.1.7). Catalysed by 1-deoxy-D-xylulose-5-phosphate synthase: BO996_10460.
  [Enzyme]-cysteine + L-Cysteine => [Enzyme]-S-sulfanylcysteine. [Enzyme]-cysteine + L-Cysteine <=> [Enzyme]-S-sulfanylcysteine + L-Alanine (R07460, EC 2.8.1.7). Catalysed by cysteine desulfurase: BO996_18300.

## Other genes on the map
  BO996_24800: ribosome small subunit-dependent GTPase
